Prostaglandin biosynthesis in Homo sapiens
Subsystem of Generic genome-scale metabolic model of Homo sapiens (WalhoutLab/eFPA), a genome-scale metabolic model of Homo sapiens. It holds 71 reactions and 50 genes.

reaction | equation | compartment | EC | gene rule | PMID
HMR_1305: Prostaglandin-Endoperoxide Synthase | arachidonate + 2 O2 => prostaglandin G2 | endoplasmic reticulum | 1.14.99.1 | PTGS2 or PTGS1 | 4521806, 4776443
HMR_1307: Prostaglandin-Endoperoxide Synthase | 2 H+ + prostaglandin G2 => H2O + prostaglandin H2 | endoplasmic reticulum | 1.14.99.1 | PTGS2 or PTGS1 | 4514999
HMR_1308 | prostaglandin H2 => prostaglandin I2 | endoplasmic reticulum | 5.3.99.4 | PTGIS | 15115769
HMR_1310 | 6-oxo-prostaglandin F1alpha <=> H2O + prostaglandin I2 | endoplasmic reticulum | - | - | 10534257
HMR_1313 | prostaglandin H2 => thromboxane A2 | endoplasmic reticulum | 5.3.99.5 | TBXAS1 | 7925341, 11465543
HMR_1315: HMR 1315 | H2O + thromboxane A2 <=> thromboxane B2 | endoplasmic reticulum | - | - | -
HMR_1317: HMR 1317 | 11-dehydro-thromboxane B2 + H+ + NADH <=> NAD+ + thromboxane B2 | cytosol | - | - | -
HMR_1319 | 6-oxo-prostaglandin E1 + H+ + NADH <=> 6-oxo-prostaglandin F1alpha + NAD+ | cytosol | - | - | -
HMR_1318: HMR 1318 | 6-oxo-prostaglandin F1alpha <=> H2O + prostaglandin I2 | cytosol | - | - | -
HMR_1320 | 6-oxo-prostaglandin F1alpha + 2 H+ + 2 NADH <=> H2O + 2 NAD+ + prostaglandin F1alpha | cytosol | - | - | -
HMR_1321: HMR 1321 | H2O + prostaglandin A2 <=> prostaglandin E2 | cytosol | 4.2.1.- | RPP14 or SCARF2 | 10200320, 234423
HMR_1324 | H2O + prostaglandin B2 <=> prostaglandin E2 | cytosol | - | - | 11447235
HMR_1341 | H2O + prostaglandin-PGE2-glyceryl ester <=> glycerol + H+ + prostaglandin E2 | cytosol | 3.1.-.- | - | 11447235
HMR_1342 | H2O + prostaglandin-PGE2-1-glyceryl ester <=> glycerol + H+ + prostaglandin E2 | cytosol | 3.1.-.- | - | 11447235
HMR_1343 | H2O + prostaglandin-PGE2-3-glyceryl ester <=> glycerol + H+ + prostaglandin E2 | cytosol | 3.1.-.- | - | 11447235
HMR_1347 | 2-arachidonoylglycerol + H2O <=> arachidonate + glycerol + H+ | cytosol | 3.5.1.99 | FAAH | 12023533, 11585048
HMR_1346 | arachidonate + ethanolamine => anandamide + H2O | cytosol | 3.5.1.99 | FAAH | 11585048, 12023533, 12060782
HMR_1355 | arachidonate + O2 => 8-peroxy-(5Z,9E,11Z,14Z)-eicosatetraenoate + H+ | cytosol | - | - | 2123555
HMR_1356 | 8-peroxy-(5Z,9E,11Z,14Z)-eicosatetraenoate + ascorbate + O2 => 5,9-cyclo-6,8-cycloperoxy-12-hydroperoxy-(10E,14Z)-eicosadienoate + monodehydroascorbate | cytosol | - | - | 2123555
HMR_1357 | 5,9-cyclo-6,8-cycloperoxy-12-hydroperoxy-(10E,14Z)-eicosadienoate + 2 ascorbate => 5,9-cyclo-6,8,12-trihydroxy-(10E,14Z)-eicosadienoic acid + 2 dehydroascorbic acid + H2O | cytosol | - | - | 2123555
HMR_1358 | arachidonate + O2- => 9-peroxy-(5Z,7E,11Z,14Z)-eicosatetraenoate + H+ | cytosol | - | - | 2123555
HMR_1359 | 9-peroxy-(5Z,7E,11Z,14Z)-eicosatetraenoate + ascorbate + O2 => 9,11-cycloperoxy-5-hydroperoxy-(6E,14Z)-eicosadienoate + monodehydroascorbate | cytosol | - | - | 2123555
HMR_1360 | 9,11-cycloperoxy-5-hydroperoxy-(6E,14Z)-eicosadienoate + 2 ascorbate => 5,9,11-trihydroxyprosta-(6E,14Z)-dien-1-oate + 2 dehydroascorbic acid + H2O | cytosol | - | - | 2123555
HMR_1361 | arachidonate + O2- => 11-peroxy-(5Z,8Z,12E,14Z)-eicosatetraenoate + H+ | cytosol | - | - | 2123555
HMR_1362 | 11-peroxy-(5Z,8Z,12E,14Z)-eicosatetraenoate + ascorbate + O2 => 9,11-cycloperoxy-15-hydroperoxy-(5Z,13E)-eicosadienoate + monodehydroascorbate | cytosol | - | - | 2123555
HMR_1363 | 9,11,15-trihydroxyprosta-(5Z,13E)-dien-1-oate + H2O <=> 9,11-cycloperoxy-15-hydroperoxy-(5Z,13E)-eicosadienoate + 4 H+ | cytosol | - | - | 2123555
HMR_1364 | arachidonate + O2- => 12-peroxy-(5Z,8Z,10E,14Z)-eicosatetraenoate + H+ | cytosol | - | - | 2123555
HMR_1365 | 12-peroxy-(5Z,8Z,10E,14Z)-eicosatetraenoate + ascorbate + O2 => 11,15-cyclo-12,14-cycloperoxy-8-hydroperoxy-(5Z,9E)-eicosadienoate + monodehydroascorbate | cytosol | - | - | 2123555
HMR_1366 | 11,15-cyclo-12,14-cycloperoxy-8-hydroperoxy-(5Z,9E)-eicosadienoate + 4 H+ <=> 11,15-cyclo-8,12,14-trihydroxy-(5Z,9E)-eicosadienoic acid + H2O | cytosol | - | - | 2123555
HMR_1322 | prostaglandin A2 <=> prostaglandin C2 | cytosol | 5.3.-.- | - | 234423
HMR_1323 | prostaglandin B2 <=> prostaglandin C2 | cytosol | 5.3.3.9 | - | 234423
HMR_1328 | 15-keto-prostaglandin F2alpha + H+ + NADH <=> NAD+ + prostaglandin F2alpha | cytosol | - | - | -
HMR_1325: HMR 1325 | NAD+ + prostaglandin F2alpha => H+ + NADH + prostaglandin H2 | cytosol | 1.1.1.188 | AKR1C3 | -
HMR_1312 | prostaglandin H2 => prostaglandin E2 | cytosol | 5.3.99.3 | PTGES3 or PTGES2 or PTGES | 10922363
HMR_1330 | prostaglandin H2 => prostaglandin D2 | cytosol | 5.3.99.2 | PTGDS or HPGDS | -
HMR_1329: (5Z, 13E)- (15S)-9Alpha, 11Alpha, 15-Trihydroxyprosta-5, 13-Dienoate:NADP+ 11-Oxidoreductase | H+ + NADPH + prostaglandin D2 <=> NADP+ + prostaglandin F2alpha | cytosol | 1.1.1.188 | AKR1C3 | -
HMR_1326 | NADP+ + prostaglandin F2alpha => H+ + NADPH + prostaglandin H2 | cytosol | 1.1.1.188 | AKR1C3 | 12543809, 7948008
HMR_1339 | 12(S)-HHT + H+ + malonic-dialdehyde <=> prostaglandin H2 | cytosol | 5.3.99.5 | TBXAS1 | 6812567, 6440597, 11097184
HMR_1327 | NADP+ + prostaglandin F2alpha => H+ + NADPH + prostaglandin E2 | cytosol | 1.1.1.184, 1.1.1.189 | DHRS4 or CBR1 or CBR3 or AKR1C3 | -
HMR_1332: HMR 1332 | H2O + prostaglandin J2 <=> prostaglandin D2 | cytosol | - | - | 9755286, 10200320, 11786541, 8521498
HMR_1334 | 15-deoxy-PGD2 + H2O <=> prostaglandin D2 | cytosol | - | - | 8521498, 11786541
HMR_1336 | 15-dehydro-prostaglandin D2 + H+ + NADPH <=> NADP+ + prostaglandin D2 | cytosol | - | - | -
HMR_1338 | 15-deoxy-delta-12,14-PGD2 + H2O <=> prostaglandin D2 | cytosol | - | - | -
HMR_1383 | 9-deoxy-delta12-PGD2 + H2O <=> 2 H+ + prostaglandin D2 | cytosol | - | - | 9755286
HMR_1333 | H2O + prostaglandin J2 <=> prostaglandin D2 | endoplasmic reticulum | - | - | 9755286, 10200320, 11786541, 8521498
HMR_1335 | delta-12-prostaglandin J2 + H2O <=> prostaglandin D2 | endoplasmic reticulum | - | - | 9755286
HMR_1337 | 13,14-dihydro-15-keto-PGD2 <=> 15-dehydro-prostaglandin D2 + 2 H+ | cytosol | - | - | -
HMR_1344 | 15-oxo-prostaglandin E2-glyceryl ester + H+ + NADPH <=> NADP+ + prostaglandin-PGE2-glyceryl ester | cytosol | 1.1.1.141 | HPGD | -
HMR_1345 | H2O + prostaglandin-PGB2-glyceryl ester <=> prostaglandin-PGE2-glyceryl ester | cytosol | - | - | 11447235
HMR_1352 | 1-lyso-2-arachidonoyl-phosphatidate + H2O <=> 2-arachidonoylglycerol + Pi | cytosol | 3.1.3.4 | PLPP1 or LPIN2 or PLPPR2 or PLPPR4 or PLPPR3 or LPIN3 or LPIN1 or PLPP2 or PLPP5 or PLPP3 or PLPP4 | 11641243
HMR_1350 | 2-arachidonoylglycerol + O2 => 12-hydroperoxyeicosatetraenoate-glyceryl-ester | cytosol | 1.14.99.1 | PTGS2 or PTGS1 | 12244105
HMR_1370 | GSH + prostaglandin A2 <=> S-(PGA2)-glutathione | cytosol | 2.5.1.18 | MGST1 or GSTO2 or GSTP1 or MGST2 or GSTT2 or GSTZ1 or GSTT2B or GSTM1 or GSTM5 or GSTM3 or MGST3 or PTGES or GSTO1 or HPGDS or GSTM4 or GSTA4 or GSTA3 or GSTA5 or GSTK1 or GSTM2 or GSTA1 or GSTA2 | 9755286
HMR_1374 | 15-deoxy-delta-12,14-PGJ2 + H2O <=> delta-12-prostaglandin J2 | cytosol | - | - | -
HMR_1373: HMR 1373 | delta-12-prostaglandin J2 <=> prostaglandin J2 | cytosol | - | - | -
HMR_1367 | GSH + prostaglandin J2 <=> S-(PGJ2)-glutathione | cytosol | 1.1.1.188, 2.5.1.18 | MGST1 or GSTO2 or GSTP1 or MGST2 or GSTT2 or GSTZ1 or GSTT2B or GSTM1 or GSTM5 or GSTM3 or MGST3 or PTGES or GSTO1 or HPGDS or GSTM4 or GSTA4 or GSTA3 or GSTA5 or AKR1C3 or GSTK1 or GSTM2 or GSTA1 or GSTA2 | 9755286
HMR_1375 | 15-deoxy-prostaglandin J2 + H2O <=> prostaglandin J2 | cytosol | - | - | 10200320, 8521498, 11786541
HMR_1376 | 15-deoxy-prostaglandin J2 + H2O <=> delta-12-prostaglandin J2 | cytosol | - | - | 11786541, 8521498
HMR_1379 | delta-12-prostaglandin J2 + GSH <=> S-(9-deoxy-delta9,12-PGD2)-glutathione | cytosol | 2.5.1.18 | MGST1 or GSTO2 or GSTP1 or MGST2 or GSTT2 or GSTZ1 or GSTT2B or GSTM1 or GSTM5 or GSTM3 or MGST3 or PTGES or GSTO1 or HPGDS or GSTM4 or GSTA4 or GSTA3 or GSTA5 or GSTK1 or GSTM2 or GSTA1 or GSTA2 | 9755286
HMR_1382 | H+ + NADPH + S-(9-deoxy-delta9,12-PGD2)-glutathione <=> NADP+ + S-(11-OH-9-deoxy-delta9,12-PGD2)-glutathione | cytosol | 1.1.1.188 | AKR1C3 | 9755286
HMR_1384 | 9-deoxy-delta12-PGD2 + GSH <=> S-(9-deoxy-delta12-PGD2)-glutathione | cytosol | 2.5.1.18 | MGST1 or GSTO2 or GSTP1 or MGST2 or GSTT2 or GSTZ1 or GSTT2B or GSTM1 or GSTM5 or GSTM3 or MGST3 or PTGES or GSTO1 or HPGDS or GSTM4 or GSTA4 or GSTA3 or GSTA5 or GSTK1 or GSTM2 or GSTA1 or GSTA2 | 9755286
HMR_1387 | H+ + NADPH + S-(9-deoxy-delta12-PGD2)-glutathione <=> NADP+ + S-(11-hydroxy-9-deoxy-delta12-PGD2)-glutathione | cytosol | 1.1.1.188 | AKR1C3 | 9755286
HMR_1388: Arachidonate 15-Lipoxygenase | dihomo-gamma-linolenate + O2 => 15-HpETrE | cytosol | 1.13.11.33 | ALOX15 or ALOX15B | -
HMR_1389 | 15(S)-HETrE + H2O <=> 15-HpETrE + 2 H+ | cytosol | - | - | 10617998, 1329675
HMR_1390: Prostaglandin-Endoperoxide Synthase | dihomo-gamma-linolenate + 2 O2 => prostaglandin G1 | cytosol | 1.14.99.1 | PTGS2 or PTGS1 | 9115911, 9732298
HMR_1391 | dihomo-gamma-linolenate + 2 O2 => prostaglandin G1 | endoplasmic reticulum | 1.14.99.1 | PTGS2 or PTGS1 | 9115911, 9732298
HMR_1393 | 2 H+ + prostaglandin G1 <=> H2O + prostaglandin H1 | endoplasmic reticulum | 1.14.99.1 | PTGS2 or PTGS1 | -
HMR_1395 | H2O + prostaglandin A1 <=> prostaglandin E1 | cytosol | 4.2.1.- | RPP14 or SCARF2 | 234423
HMR_1394 | prostaglandin E1 <=> prostaglandin H1 | cytosol | 5.3.99.3 | PTGES3 or PTGES2 or PTGES | 9732298, 9115911
HMR_1398 | GSH + prostaglandin A1 <=> S-(PGA1)-glutathione | cytosol | 2.5.1.18 | MGST1 or GSTO2 or GSTP1 or MGST2 or GSTT2 or GSTZ1 or GSTT2B or GSTM1 or GSTM5 or GSTM3 or MGST3 or PTGES or GSTO1 or HPGDS or GSTM4 or GSTA4 or GSTA3 or GSTA5 or GSTK1 or GSTM2 or GSTA1 or GSTA2 | 9755286
HMR_1401 | prostaglandin A1 <=> prostaglandin C1 | cytosol | 5.3.3.9 | - | 234423
HMR_1402 | prostaglandin B1 <=> prostaglandin C1 | cytosol | 5.3.3.9 | - | 234423